One subsystem of EMBL GEMs Mesorhizobium ciceri ca181, a genome-scale metabolic model of Mesorhizobium ciceri ca181: 25 reactions and 12 genes.
The model file names no subsystems; reactions are grouped by the subsystem or pathway that their identifiers have in BiGG, VMH, KEGG or MetaCyc, so a group may be only a fragment of its pathway.

reaction | equation | compartment | EC | gene rule | PMID
Acetoacetate transport via proton symport | Acetoacetate [extracellular space] + H+ [extracellular space] <-> Acetoacetate [cytosol] + H+ [cytosol] | several | - | - | -
Acetaldehyde reversible transport | Acetaldehyde [extracellular space] <-> Acetaldehyde [cytosol] | several | - | none (spontaneous) | -
D arabinose reversible transport | D Arabinose [extracellular space] <-> D Arabinose [cytosol] | several | - | - | -
Aspartate transport via proton symport (2 H) | L-Aspartate [extracellular space] + 2 H+ [extracellular space] -> L-Aspartate [cytosol] + 2 H+ [cytosol] | several | - | WP_084831349.1 | -
Butyrate transport via proton symport, reversible | Butyrate (n-C4:0) [extracellular space] + H+ [extracellular space] <-> Butyrate (n-C4:0) [cytosol] + H+ [cytosol] | several | - | - | -
Benzoate transport (diffusion) | Benzoate [extracellular space] <-> Benzoate [cytosol] | several | - | none (spontaneous) | -
CO2 transporter via diffusion | CO2 [extracellular space] <-> CO2 [cytosol] | several | - | none (spontaneous) | -
Deoxyribose transport via ABC system | ATP [cytosol] + H2O [cytosol] + Deoxyribose [extracellular space] -> ADP [cytosol] + H+ [cytosol] + Phosphate [cytosol] + Deoxyribose [cytosol] | several | - | - | -
Ethanolamine transport via diffusion  extracellular | Ethanolamine [extracellular space] <-> Ethanolamine [cytosol] | several | - | - | -
Fumarate transport via proton symport (2 H) | Fumarate [extracellular space] + 2 H+ [extracellular space] -> Fumarate [cytosol] + 2 H+ [cytosol] | several | - | WP_084831349.1 | -
Glycerol transport via channel | Glycerol [cytosol] <-> Glycerol [extracellular space] | several | - | WP_029349165.1 | -
H2O transport via diffusion | H2O [extracellular space] <-> H2O [cytosol] | several | - | WP_029348348.1 (can also be spontaneous) | -
H2St | Hydrogen sulfide [extracellular space] <-> Hydrogen sulfide [cytosol] | several | - | none (spontaneous) | -
Potassium reversible transport  via proton symport | H+ [extracellular space] + Potassium [extracellular space] -> H+ [cytosol] + Potassium [cytosol] | several | - | WP_084831657.1 | -
L lactate reversible transport via proton symport | H+ [extracellular space] + L-Lactate [extracellular space] <-> H+ [cytosol] + L-Lactate [cytosol] | several | - | WP_029353520.1 | -
L lysine reversible transport via proton symport | H+ [extracellular space] + L-Lysine [extracellular space] -> H+ [cytosol] + L-Lysine [cytosol] | several | - | WP_029355331.1 | -
Malate transport via proton symport (2 H) | 2 H+ [extracellular space] + L-Malate [extracellular space] -> 2 H+ [cytosol] + L-Malate [cytosol] | several | - | WP_084831349.1 | -
Sodium proton antiporter  HNA is 11 | Sodium [cytosol] + H+ [extracellular space] -> H+ [cytosol] + Sodium [extracellular space] | several | - | WP_029355691.1 or WP_084831682.1 | -
Ammonia reversible transport | Ammonium [extracellular space] <-> Ammonium [cytosol] | several | - | WP_029349312.1 or WP_029355353.1 (can also be spontaneous) | -
NO transport (diffusion) | Nitric oxide [extracellular space] <-> Nitric oxide [cytosol] | several | - | - | -
O2 transport  diffusion | O2 [extracellular space] <-> O2 [cytosol] | several | - | none (spontaneous) | -
Phosphate reversible transport via symport | H+ [extracellular space] + Phosphate [extracellular space] <-> H+ [cytosol] + Phosphate [cytosol] | several | - | WP_029357054.1 | -
Pyruvate transport in via proton symport | H+ [extracellular space] + Pyruvate [extracellular space] <-> H+ [cytosol] + Pyruvate [cytosol] | several | - | WP_029353520.1 | -
SO4t4 2 | 2 Sodium [extracellular space] + Sulfate [extracellular space] -> 2 Sodium [cytosol] + Sulfate [cytosol] | several | - | WP_029355688.1 | -
Succinate transport via proton symport (2 H) | 2 H+ [extracellular space] + Succinate [extracellular space] -> 2 H+ [cytosol] + Succinate [cytosol] | several | - | WP_084831349.1 | -

Subsystem: Transport, extracellular